Pentose and glucuronate interconversions in Paenibacillus mucilaginosus (strain KNP414)
Subsystem of Path2Models BMID000000141518, a genome-scale metabolic model of Paenibacillus mucilaginosus (strain KNP414). It holds 20 reactions and 29 genes.
The model assigns no subsystems; reactions are grouped by the KEGG pathway of their KEGG reaction, so a group may be only a fragment of its pathway. Arrows are two-way because the pipeline did not curate directions.

reaction | equation | compartment | EC | gene rule | PMID
D-Ribulose-5-phosphate 3-epimerase | D-xylulose 5-phosphate(2-) <=> D-ribulose 5-phosphate(2-) | intracellular | 5.1.3.1 | KNP414_05900 or MetaCyc_GJD1_5900_MONOMER | -
ATP:D-ribulose 5-phosphotransferase | H(+) + D-ribulose 5-phosphate(2-) + ADP <=> ATP + D-Ribulose | intracellular | 2.7.1.16, 2.7.1.47 | KNP414_01494 | -
beta-D-glucuronoside glucuronosohydrolase | acceptor beta-D-glucuronoside + H2O <=> D-glucopyranuronate + a primary alcohol | intracellular | 3.2.1.31 | KNP414_01733 or KNP414_03298 or KNP414_04264 | -
D-glucuronate aldose-ketose-isomerase | D-glucopyranuronate <=> D-fructuronate | intracellular | 5.3.1.12 | KNP414_05884 | -
L-Arabinose aldose-ketose-isomerase | L-arabinopyranose <=> L-Ribulose | intracellular | 5.3.1.4 | KNP414_02519 | -
ATP:L-ribulose 5-phosphotransferase | H(+) + ADP + L-ribulose 5-phosphate(2-) <=> L-Ribulose + ATP | intracellular | 2.7.1.16 | KNP414_01494 | -
L-ribulose-5-phosphate 4-epimerase | D-xylulose 5-phosphate(2-) <=> L-ribulose 5-phosphate(2-) | intracellular | 5.1.3.4 | KNP414_01493 or MetaCyc_GJD1_1493_MONOMER | -
ATP:D-xylulose 5-phosphotransferase | H(+) + D-xylulose 5-phosphate(2-) + ADP <=> ATP + D-Xylulose | intracellular | 2.7.1.17 | KNP414_01611 | -
D-xylose aldose-ketose-isomerase | D-xylose <=> D-Xylulose | intracellular | 5.3.1.5 | KNP414_07077 | -
UTP:alpha-D-glucose-1-phosphate uridylyltransferase | H(+) + diphosphate(3-) + UDP-D-glucose(2-) <=> H(+) + UTP (3-) + alpha-D-glucose 1-phosphate(2-) | intracellular | 2.7.7.9 | KNP414_00944 or KNP414_03882 or KNP414_06741 | -
D-Galacturonate aldose-ketose-isomerase | D-Tagaturonate <=> alpha-D-galacturonate | intracellular | 5.3.1.12 | KNP414_05884 | -
Pectin pectylhydrolase | H2O + a pectin <=> methanol + Pectate | intracellular | 3.1.1.11 | KNP414_03491 or KNP414_06222 or KNP414_07184 | -
(1->4)-alpha-D-galacturonan reducing-end-disaccharide-lyase | 4-(4-deoxy-alpha-D-gluc-4-enuronosyl)-D-galacturonate + Pectate <=> Pectate | intracellular | 4.2.2.2, 4.2.2.9 | KNP414_03678 | -
5-Dehydro-4-deoxy-D-glucuronate ketol-isomerase | 5-dehydro-4-deoxy-D-glucuronate <=> 3-deoxy-D-glycero-hexo-2,5-diulosonate | intracellular | 5.3.1.17 | KNP414_06588 | -
2-Dehydro-3-deoxy-D-gluconate:NAD+ 5-oxidoreductase | H(+) + NADH(2-) + 3-deoxy-D-glycero-hexo-2,5-diulosonate <=> 2-dehydro-3-deoxy-D-gluconate + NAD(+) | intracellular | 1.1.1.125, 1.1.1.127 | KNP414_00578 | -
D-mannonate hydro-lyase | H2O + 2-dehydro-3-deoxy-D-gluconate <=> D-mannonate | intracellular | 4.2.1.8 | KNP414_02074 or MetaCyc_GJD1_2074_MONOMER | -
D-altronate hydro-lyase (2-dehydro-3-deoxy-D-gluconate-forming) | H2O + 2-dehydro-3-deoxy-D-gluconate <=> D-altronate | intracellular | 4.2.1.7 | KNP414_01086 or KNP414_01087 | -
UDP-glucose:NAD+ 6-oxidoreductase | H2O + UDP-D-glucose(2-) + 2 NAD(+) <=> 3 H(+) + 2 NADH(2-) + UDP-alpha-D-glucuronate(3-) | intracellular | 1.1.1.22 | KNP414_00954 or KNP414_06725 | -
ATP:L-xylulose 1-phosphotransferase | ATP + L-Xylulose <=> ADP + L-Xylulose 1-phosphate | intracellular | 2.7.1.5 | KNP414_06175 | -
2,5-dioxopentanoate:NADP+ 5-oxidoreductase | H2O + NADP(+) + 2,5-dioxopentanoate <=> 2 H(+) + 2-oxoglutarate + NADPH | intracellular | 1.2.1.-, 1.2.1.26, 1.2.1.3 | KNP414_02599 | -

Genes: KNP414_05900, MetaCyc_GJD1_5900_MONOMER, KNP414_01733, KNP414_03298, KNP414_04264, KNP414_02519, KNP414_01494, KNP414_01493, MetaCyc_GJD1_1493_MONOMER, KNP414_01611, KNP414_07077, KNP414_00944, KNP414_03882, KNP414_06741, KNP414_00954, KNP414_06725, KNP414_05884, KNP414_02074, MetaCyc_GJD1_2074_MONOMER, KNP414_01086, KNP414_01087, KNP414_03491, KNP414_06222, KNP414_07184, KNP414_03678, KNP414_06588, KNP414_00578, KNP414_06175, KNP414_02599